2016_01_18_meoh_models (marichards/methanococcus): Lysine Biosynthesis DAP Pathway
Organism: an organism or community that the file does not name
7 reactions and 6 genes.

1. L-Aspartate-4-semialdehyde hydro-lyase (adding pyruvate and (rxn01644[c0]), EC 4.2.1.52
   L-Aspartate4-semialdehyde + Pyruvate → H+ + 2 H2O + Dihydrodipicolinate  (cytosol)
   Genes: mmp0576

2. 2,3,4,5-Tetrahydrodipicolinate:NADP+ oxidoreductase (rxn02929[c0]), EC 1.3.1.26
   H+ + NADPH + Dihydrodipicolinate → NADP + tetrahydrodipicolinate  (cytosol)
   Genes: mmp0923

3. Acetyl-CoA:L-2,3,4,5-tetrahydrodipicolinate N2-acetyltransferase (rxn03030[c0]), EC 2.3.1.89
   Acetyl-CoA + H2O + tetrahydrodipicolinate → CoA + L-2-Acetamido-6-oxopimelate  (cytosol)
   Genes: mmp0350

4. Acetyl-L,L-diaminopimelate aminotransferase (rxn03086[c0]), EC 2.6.1.-
   L-Glutamate + L-2-Acetamido-6-oxopimelate → 2-Oxoglutarate + N-acetyl-LL-2,6-diaminopimelate  (cytosol)
   Genes: mmp1072

5. N6-Acetyl-LL-2,6-diaminoheptanedioate amidohydrolase (rxn01972[c0]), EC 3.5.1.47
   H2O + N-acetyl-LL-2,6-diaminopimelate → Acetate + LL-2,6-Diaminopimelate  (cytosol)

6. LL-2,6-Diaminoheptanedioate 2-epimerase (rxn01974[c0]), EC 5.1.1.7
   LL-2,6-Diaminopimelate ⇌ meso-2,6-Diaminopimelate  (cytosol)
   Genes: mmp0917

7. meso-2,6-Diaminoheptanedioate carboxy-lyase (rxn00313[c0]), EC 4.1.1.20
   H+ + meso-2,6-Diaminopimelate → CO2 + L-Lysine  (cytosol)
   Genes: mmp1200

Genes: mmp0917, mmp1200, mmp0576, mmp0350, mmp1072, mmp0923